AGORA2 Klebsiella pneumoniae subsp pneumoniae KPNIH8: Transport, periplasmatic (part 3 of 3)
Organism: Klebsiella pneumoniae subsp pneumoniae KPNIH8
476 reactions.
Reactions are grouped by the subsystem they have in other AGORA2 strains.

reaction | equation | compartment | EC | gene rule | PMID
MANptspp: D-mannose transport via PEP:Pyr PTS, periplasmatic | D-Mannose [periplasm] + Phosphoenolpyruvate [cytoplasm] -> D-Mannose 6-phosphate [cytoplasm] + Pyruvate [cytoplasm] | several | - | - | -
MELIBtex: Melibiose diffusion extracellular to periplasm | Melibiose [extracellular] <-> Melibiose [periplasm] | several | - | - | -
MELIBabcpp: melibiose transport via ABC system (import), periplasmatic | ATP [cytoplasm] + H2O [cytoplasm] + Melibiose [periplasm] -> ADP [cytoplasm] + H+ [cytoplasm] + Melibiose [cytoplasm] + phosphate [cytoplasm] | several | - | - | -
MELIBt2rpp: Melibiose transport in via symport, reversible, periplasmatic | H+ [periplasm] + Melibiose [periplasm] <-> H+ [cytoplasm] + Melibiose [cytoplasm] | several | - | - | -
MEOHtex: methanol diffusion extracellular to periplasm | methanol [extracellular] <-> methanol [periplasm] | several | - | - | -
MEOHt2pp: Methanol Diffusion, periplasmatic | methanol [periplasm] <-> methanol [cytoplasm] | several | - | - | -
METALAtex: L-methionyl-L-alanine diffusion extracellular to periplasm | L-methionyl-L-alanine [extracellular] <-> L-methionyl-L-alanine [periplasm] | several | - | - | -
METALAabcpp: L-methionyl-L-alanine transport via ABC system, periplasmatic | ATP [cytoplasm] + H2O [cytoplasm] + L-methionyl-L-alanine [periplasm] -> ADP [cytoplasm] + H+ [cytoplasm] + L-methionyl-L-alanine [cytoplasm] + phosphate [cytoplasm] | several | - | - | -
METSOX_R_Ltex: L-methionine-R-sulfoxide diffusion extracellular to periplasm | L-methionine-R-sulfoxide [extracellular] <-> L-methionine-R-sulfoxide [periplasm] | several | - | - | -
METSOX2abcpp: L-methionine R-oxide transport via ABC system, periplasmatic | ATP [cytoplasm] + H2O [cytoplasm] + L-methionine-R-sulfoxide [periplasm] -> ADP [cytoplasm] + H+ [cytoplasm] + L-methionine-R-sulfoxide [cytoplasm] + phosphate [cytoplasm] | several | - | - | -
METSOX_S_Ltex: L-Methionine Sulfoxide diffusion extracellular to periplasm | L-Methionine Sulfoxide [extracellular] <-> L-Methionine Sulfoxide [periplasm] | several | - | - | -
METSOX1abcpp: L-methionine S-oxide transport via ABC system, periplasmatic | ATP [cytoplasm] + H2O [cytoplasm] + L-Methionine Sulfoxide [periplasm] -> ADP [cytoplasm] + H+ [cytoplasm] + L-Methionine Sulfoxide [cytoplasm] + phosphate [cytoplasm] | several | - | - | -
MET_Dtex: D-Methionine diffusion extracellular to periplasm | D-Methionine [extracellular] <-> D-Methionine [periplasm] | several | - | - | -
METDabcpp: D-methionine transport via ABC system, periplasmatic | ATP [cytoplasm] + H2O [cytoplasm] + D-Methionine [periplasm] -> ADP [cytoplasm] + H+ [cytoplasm] + D-Methionine [cytoplasm] + phosphate [cytoplasm] | several | - | - | -
MET_Ltex: L-methionine diffusion extracellular to periplasm | L-methionine [extracellular] <-> L-methionine [periplasm] | several | - | - | -
METabcpp: L-methionine transport via ABC system, periplasmatic | ATP [cytoplasm] + H2O [cytoplasm] + L-methionine [periplasm] -> ADP [cytoplasm] + H+ [cytoplasm] + L-methionine [cytoplasm] + phosphate [cytoplasm] | several | - | - | -
MG2tex: magnesium diffusion extracellular to periplasm | magnesium [extracellular] <-> magnesium [periplasm] | several | - | - | -
MG2abcpp: magnesium transport via ABC system, periplasmatic | ATP [cytoplasm] + H2O [cytoplasm] + magnesium [periplasm] -> ADP [cytoplasm] + H+ [cytoplasm] + magnesium [cytoplasm] + phosphate [cytoplasm] | several | - | - | -
MGt5pp: magnesium transport in/out via permease (no H+), periplasmatic | magnesium [cytoplasm] <-> magnesium [periplasm] | several | - | - | -
MMAt2epp: Facilitated Diffusion via Aquaporin into Extracellular Space, periplasmatic | methylammonium [cytoplasm] <-> methylammonium [periplasm] | several | - | - | -
MMAtex: methylammonium diffusion extracellular to periplasm | methylammonium [extracellular] <-> methylammonium [periplasm] | several | - | - | -
MN2tex: Mn2+ diffusion extracellular to periplasm | Mn2+ [extracellular] <-> Mn2+ [periplasm] | several | - | - | -
MNabcpp: manganese transport via ABC system, periplasmatic | ATP [cytoplasm] + H2O [cytoplasm] + Mn2+ [periplasm] -> ADP [cytoplasm] + H+ [cytoplasm] + Mn2+ [cytoplasm] + phosphate [cytoplasm] | several | - | - | -
MNt2pp: manganese transport in via proton symport, periplasmatic | H+ [periplasm] + Mn2+ [periplasm] -> H+ [cytoplasm] + Mn2+ [cytoplasm] | several | - | - | -
MNLtex: D-Mannitol diffusion extracellular to periplasm | D-Mannitol [extracellular] <-> D-Mannitol [periplasm] | several | - | - | -
MNLptspp: mannitol transport via PEP:Pyr PTS, periplasmatic | D-Mannitol [periplasm] + Phosphoenolpyruvate [cytoplasm] -> D-Mannitol 1-phosphate [cytoplasm] + Pyruvate [cytoplasm] | several | - | - | -
MOPStex: 3-(n-Morpholino)Propanesulfonic Acid diffusion extracellular to periplasm | 3-(n-Morpholino)Propanesulfonic Acid [extracellular] <-> 3-(n-Morpholino)Propanesulfonic Acid [periplasm] | several | - | - | -
MOPSabcpp: MOPS transport via ABC system, periplasmatic | ATP [cytoplasm] + H2O [cytoplasm] + 3-(n-Morpholino)Propanesulfonic Acid [periplasm] -> ADP [cytoplasm] + H+ [cytoplasm] + 3-(n-Morpholino)Propanesulfonic Acid [cytoplasm] + phosphate [cytoplasm] | several | - | - | -
MSO3tex: methanesulfonate diffusion extracellular to periplasm | methanesulfonate [extracellular] <-> methanesulfonate [periplasm] | several | - | - | -
MSO3abcpp: methanesulfonate transport via ABC system (periplasm), periplasmatic | ATP [cytoplasm] + H2O [cytoplasm] + methanesulfonate [periplasm] -> ADP [cytoplasm] + H+ [cytoplasm] + methanesulfonate [cytoplasm] + phosphate [cytoplasm] | several | - | - | -
NA1tex: Sodium diffusion extracellular to periplasm | Sodium [extracellular] <-> Sodium [periplasm] | several | - | - | -
NACt2rpp: Nicotinic acid transport by proton symport reversible, periplasmatic | H+ [cytoplasm] + Nicotinate [cytoplasm] <-> H+ [periplasm] + Nicotinate [periplasm] | several | - | - | -
NACtex: Nicotinate diffusion extracellular to periplasm | Nicotinate [extracellular] <-> Nicotinate [periplasm] | several | - | - | -
NAt3pp: sodium transport out via proton antiport, periplasmatic | H+ [periplasm] + Sodium [cytoplasm] -> H+ [cytoplasm] + Sodium [periplasm] | several | - | - | -
NCAMt2rpp: Nicotinamide transport by proton symport reversible, periplasmatic | H+ [cytoplasm] + Nicotinamide [cytoplasm] <-> H+ [periplasm] + Nicotinamide [periplasm] | several | - | - | -
NCAMtex: Nicotinamide diffusion extracellular to periplasm | Nicotinamide [extracellular] <-> Nicotinamide [periplasm] | several | - | - | -
NCHLPHNCLtex: Nitrosochloramphenicol diffusion extracellular to periplasm | Nitrosochloramphenicol [extracellular] <-> Nitrosochloramphenicol [periplasm] | several | - | - | -
NH4tbpp: Transport of Ammonium ion, periplasmatic | Ammonium [periplasm] <-> Ammonium [cytoplasm] | several | - | - | -
NH4tex: Ammonium diffusion extracellular to periplasm | Ammonium [extracellular] <-> Ammonium [periplasm] | several | - | - | -
NI2tex: nickel diffusion extracellular to periplasm | nickel [extracellular] <-> nickel [periplasm] | several | - | - | -
NIabcpp: nickel transport via ABC system, periplasmatic | ATP [cytoplasm] + H2O [cytoplasm] + nickel [periplasm] -> ADP [cytoplasm] + H+ [cytoplasm] + nickel [cytoplasm] + phosphate [cytoplasm] | several | - | - | -
NMNtex: NMN diffusion extracellular to periplasm | NMN [extracellular] <-> NMN [periplasm] | several | - | - | -
NMNPpp: NMN permease, periplasmatic | NMN [periplasm] -> NMN [cytoplasm] | several | - | - | -
NO2tex: Nitrite diffusion extracellular to periplasm | Nitrite [extracellular] <-> Nitrite [periplasm] | several | - | - | -
NO2t2rpp: nitrite transport in via proton symport, reversible, periplasmatic | H+ [periplasm] + Nitrite [periplasm] <-> H+ [cytoplasm] + Nitrite [cytoplasm] | several | - | - | -
NO3tex: Nitrate diffusion extracellular to periplasm | Nitrate [extracellular] <-> Nitrate [periplasm] | several | - | - | -
NO3abcpp: nitrate transport via ABC system, periplasmatic | ATP [cytoplasm] + H2O [cytoplasm] + Nitrate [periplasm] -> ADP [cytoplasm] + H+ [cytoplasm] + Nitrate [cytoplasm] + phosphate [cytoplasm] | several | 3.6.3.26 | - | -
NO3t2pp: nitrate transport in via proton symport, periplasmatic | H+ [periplasm] + Nitrate [periplasm] -> H+ [cytoplasm] + Nitrate [cytoplasm] | several | - | - | -
NZPtex: Nitrazepam, Benzalin, Neozepam diffusion extracellular to periplasm | Nitrazepam, Benzalin, Neozepam [extracellular] <-> Nitrazepam, Benzalin, Neozepam [periplasm] | several | - | - | -
O2t5ipp: O2 transport in via diffusion, periplasmatic | O2 [periplasm] -> O2 [cytoplasm] | several | - | - | -
O2tex: O2 diffusion extracellular to periplasm | O2 [extracellular] <-> O2 [periplasm] | several | - | - | -
OCDCAtex: octadecanoate (n-C18:0) diffusion extracellular to periplasm | octadecanoate (n-C18:0) [extracellular] <-> octadecanoate (n-C18:0) [periplasm] | several | - | - | -
OCDCAt2pp: Octadecanoate transport via proton symport, periplasmatic | H+ [periplasm] + octadecanoate (n-C18:0) [periplasm] -> H+ [cytoplasm] + octadecanoate (n-C18:0) [cytoplasm] | several | - | - | -
OXAtepp: Oxalate secretion by diffusion, periplasmatic | oxalate(2-) [cytoplasm] -> oxalate(2-) [periplasm] | several | - | - | -
OXAtex: oxalate(2-) diffusion extracellular to periplasm | oxalate(2-) [extracellular] <-> oxalate(2-) [periplasm] | several | - | - | -
PBtex: Lead diffusion extracellular to periplasm | Lead [extracellular] <-> Lead [periplasm] | several | - | - | -
PBtpp: Lead (Pb+2) ABC transporter, periplasmatic | ATP [cytoplasm] + H2O [cytoplasm] + Lead [cytoplasm] -> ADP [cytoplasm] + H+ [cytoplasm] + Lead [periplasm] + phosphate [cytoplasm] | several | - | - | -
PHEMEtex: Protoheme diffusion extracellular to periplasm | Protoheme [extracellular] <-> Protoheme [periplasm] | several | - | - | -
HEMEtipp: Heme transport via ABC system, periplasmatic | ATP [cytoplasm] + H2O [cytoplasm] + Protoheme [periplasm] -> ADP [cytoplasm] + H+ [cytoplasm] + Protoheme [cytoplasm] + phosphate [cytoplasm] | several | - | - | -
PHE_Ltex: L-phenylalanine diffusion extracellular to periplasm | L-phenylalanine [extracellular] <-> L-phenylalanine [periplasm] | several | - | - | -
PHEt2rpp: L-phenylalanine reversible transport via proton symport, periplasmatic | H+ [periplasm] + L-phenylalanine [periplasm] <-> H+ [cytoplasm] + L-phenylalanine [cytoplasm] | several | - | - | -
PIabcpp: phosphate transport via ABC system, periplasmatic | ATP [cytoplasm] + H2O [cytoplasm] + phosphate [periplasm] -> ADP [cytoplasm] + H+ [cytoplasm] + 2 phosphate [cytoplasm] | several | - | - | -
PIt6bipp: PIt6b irreversible, periplasmatic | H+ [periplasm] + phosphate [periplasm] -> H+ [cytoplasm] + phosphate [cytoplasm] | several | - | - | -
PIt7irpp: PIt7ir, periplasmatic | 3 Sodium [periplasm] + phosphate [periplasm] -> 3 Sodium [cytoplasm] + phosphate [cytoplasm] | several | - | - | -
PItex: hydrogenphosphate diffusion extracellular to periplasm | phosphate [extracellular] <-> phosphate [periplasm] | several | - | - | -
PNTO_Rtex: (R)-Pantothenate diffusion extracellular to periplasm | (R)-Pantothenate [extracellular] <-> (R)-Pantothenate [periplasm] | several | - | - | -
PNTOt4pp: Pantothenate sodium symporter, periplasmatic | Sodium [periplasm] + (R)-Pantothenate [periplasm] -> Sodium [cytoplasm] + (R)-Pantothenate [cytoplasm] | several | - | - | -
PPItepp: Diphosphate exporter, periplasmatic | Diphosphate [cytoplasm] -> Diphosphate [periplasm] | several | - | - | -
PPItex: Diphosphate diffusion extracellular to periplasm | Diphosphate [extracellular] <-> Diphosphate [periplasm] | several | - | - | -
PPPNtex: Phenylpropanoate diffusion extracellular to periplasm | Phenylpropanoate [extracellular] <-> Phenylpropanoate [periplasm] | several | - | - | -
PPPNt2rpp: 3-phenylpropionate transport via proton symport, reversible, periplasmatic | H+ [periplasm] + Phenylpropanoate [periplasm] <-> H+ [cytoplasm] + Phenylpropanoate [cytoplasm] | several | - | - | -
PRO_Ltex: L-proline diffusion extracellular to periplasm | L-proline [extracellular] <-> L-proline [periplasm] | several | - | - | -
PROPAT4tepp: Transport of Proline via Pat4, periplasmatic | L-proline [periplasm] <-> L-proline [cytoplasm] | several | - | - | -
PROabcpp: L-proline transport via ABC system, periplasmatic | ATP [cytoplasm] + H2O [cytoplasm] + L-proline [periplasm] -> ADP [cytoplasm] + H+ [cytoplasm] + phosphate [cytoplasm] + L-proline [cytoplasm] | several | - | - | -
PROt2pp: L proline transport in via proton symport, periplasmatic | H+ [periplasm] + L-proline [periplasm] -> H+ [cytoplasm] + L-proline [cytoplasm] | several | - | - | -
PROt4pp: Na+/Proline-L Symporter, periplasmatic | Sodium [periplasm] + L-proline [periplasm] -> Sodium [cytoplasm] + L-proline [cytoplasm] | several | - | - | -
PTRCtex: Putrescine diffusion extracellular to periplasm | Putrescine [extracellular] <-> Putrescine [periplasm] | several | - | - | -
PTRCabcpp: Putrescine-ABC transport, periplasmatic | ATP [cytoplasm] + H2O [cytoplasm] + Putrescine [periplasm] -> ADP [cytoplasm] + H+ [cytoplasm] + phosphate [cytoplasm] + Putrescine [cytoplasm] | several | 3.6.3.31 | - | -
R406tex: R406 diffusion extracellular to periplasm | R406 [extracellular] <-> R406 [periplasm] | several | - | - | -
R788tex: R788 (Fostamatinib) diffusion extracellular to periplasm | R788 (Fostamatinib) [extracellular] <-> R788 (Fostamatinib) [periplasm] | several | - | - | -
RAFFINtex: Raffinose diffusion extracellular to periplasm | Raffinose [extracellular] <-> Raffinose [periplasm] | several | - | - | -
RAFFabcpp: raffinose transport via ABC system (import), periplasmatic | ATP [cytoplasm] + H2O [cytoplasm] + Raffinose [periplasm] -> ADP [cytoplasm] + H+ [cytoplasm] + phosphate [cytoplasm] + Raffinose [cytoplasm] | several | - | - | -
RIBFLVtex: Riboflavin diffusion extracellular to periplasm | Riboflavin [extracellular] <-> Riboflavin [periplasm] | several | - | - | -
RIBFLVt2rpp: riboflavin transport in via proton symport reversible, periplasmatic | H+ [periplasm] + Riboflavin [periplasm] <-> H+ [cytoplasm] + Riboflavin [cytoplasm] | several | - | - | -
RIB_Dtex: D-ribose diffusion extracellular to periplasm | D-ribose [extracellular] <-> D-ribose [periplasm] | several | - | - | -
RIBabcpp: D-ribose transport via ABC system, periplasmatic | ATP [cytoplasm] + H2O [cytoplasm] + D-ribose [periplasm] -> ADP [cytoplasm] + H+ [cytoplasm] + phosphate [cytoplasm] + D-ribose [cytoplasm] | several | 3.6.3.17 | - | -
RIBABCtepp: D-ribose transport out via ABC system, periplasmatic | ATP [cytoplasm] + H2O [cytoplasm] + D-ribose [cytoplasm] -> ADP [cytoplasm] + H+ [cytoplasm] + phosphate [cytoplasm] + D-ribose [periplasm] | several | - | - | -
RMNtex: L-Rhamnose diffusion extracellular to periplasm | L-Rhamnose [extracellular] <-> L-Rhamnose [periplasm] | several | - | - | -
RMNt2pp: L-rhamnose transport via proton symport, periplasmatic | H+ [periplasm] + L-Rhamnose [periplasm] <-> H+ [cytoplasm] + L-Rhamnose [cytoplasm] | several | - | - | -
SALCNtex: Salicin diffusion extracellular to periplasm | Salicin [extracellular] <-> Salicin [periplasm] | several | - | - | -
SALCptspp: salicin transport via PEP:Pyr PTS, periplasmatic | Phosphoenolpyruvate [cytoplasm] + Salicin [periplasm] -> Pyruvate [cytoplasm] + Salicin 6-phosphate [cytoplasm] | several | - | - | -
SBT_Dtex: D-glucitol diffusion extracellular to periplasm | D-glucitol [extracellular] <-> D-glucitol [periplasm] | several | - | - | -
SBTptspp: D sorbitol transport via PEPPyr PTS, periplasmatic | Phosphoenolpyruvate [cytoplasm] + D-glucitol [periplasm] -> Pyruvate [cytoplasm] + D-Sorbitol 6-phosphate [cytoplasm] | several | - | - | -
SER_Dtex: D-serine diffusion extracellular to periplasm | D-serine [extracellular] <-> D-serine [periplasm] | several | - | - | -
DSERt2rpp: d_Serine transport via proton symport, periplasmatic | H+ [periplasm] + D-serine [periplasm] <-> H+ [cytoplasm] + D-serine [cytoplasm] | several | - | - | -
SER_Ltex: L-serine diffusion extracellular to periplasm | L-serine [extracellular] <-> L-serine [periplasm] | several | - | - | -
SERt2rpp: L-serine reversible transport via proton symport, periplasmatic | H+ [periplasm] + L-serine [periplasm] <-> H+ [cytoplasm] + L-serine [cytoplasm] | several | - | - | -
SHEMEtex: Siroheme diffusion extracellular to periplasm | Siroheme [extracellular] <-> Siroheme [periplasm] | several | - | - | -
SHEMEabcpp: Siroheme transport via ABC system, periplasmatic | ATP [cytoplasm] + H2O [cytoplasm] + Siroheme [periplasm] -> ADP [cytoplasm] + H+ [cytoplasm] + phosphate [cytoplasm] + Siroheme [cytoplasm] | several | - | - | -
SO4tex: sulfate diffusion extracellular to periplasm | sulfate [extracellular] <-> sulfate [periplasm] | several | - | - | -
SO4t2pp: sulfate transport in via proton symport, periplasmatic | H+ [periplasm] + sulfate [periplasm] <-> H+ [cytoplasm] + sulfate [cytoplasm] | several | - | - | -
SULabcpp: sulfate transport via ABC system, periplasmatic | ATP [cytoplasm] + H2O [cytoplasm] + sulfate [periplasm] -> ADP [cytoplasm] + H+ [cytoplasm] + phosphate [cytoplasm] + sulfate [cytoplasm] | several | 3.6.3.25 | - | -
SPMDtex: Spermidine diffusion extracellular to periplasm | Spermidine [extracellular] <-> Spermidine [periplasm] | several | - | - | -
SPMDabcpp: spermidine transport via ABC system, periplasmatic | ATP [cytoplasm] + H2O [cytoplasm] + Spermidine [periplasm] -> ADP [cytoplasm] + H+ [cytoplasm] + phosphate [cytoplasm] + Spermidine [cytoplasm] | several | 3.6.3.31 | - | -
SRB_Ltex: L-Sorbose diffusion extracellular to periplasm | L-Sorbose [extracellular] <-> L-Sorbose [periplasm] | several | - | - | -
SRB_Labcpp: L-sorbose transport via ABC system, periplasmatic | ATP [cytoplasm] + H2O [cytoplasm] + L-Sorbose [periplasm] -> ADP [cytoplasm] + H+ [cytoplasm] + phosphate [cytoplasm] + L-Sorbose [cytoplasm] | several | - | - | -
STYStex: Stachyose diffusion extracellular to periplasm | Stachyose [extracellular] <-> Stachyose [periplasm] | several | - | - | -
STYSabcpp: stachyose transport via ABC system (import), periplasmatic | ATP [cytoplasm] + H2O [cytoplasm] + Stachyose [periplasm] -> ADP [cytoplasm] + H+ [cytoplasm] + phosphate [cytoplasm] + Stachyose [cytoplasm] | several | - | - | -
SUCCtex: Succinate diffusion extracellular to periplasm | Succinate [extracellular] <-> Succinate [periplasm] | several | - | - | -
SUCCt2_2pp: succinate transport via proton symport (2 H), periplasmatic | 2 H+ [periplasm] + Succinate [periplasm] -> 2 H+ [cytoplasm] + Succinate [cytoplasm] | several | - | - | -
SUCCtpp: Succinate transport via diffusion, periplasmatic | Succinate [cytoplasm] <-> Succinate [periplasm] | several | - | - | -
SUCCt2_3pp: Succintate transport via proton symport (3 H), periplasmatic | 3 H+ [periplasm] + Succinate [periplasm] -> 3 H+ [cytoplasm] + Succinate [cytoplasm] | several | - | - | -
SUCRtex: Sucrose diffusion extracellular to periplasm | Sucrose [extracellular] <-> Sucrose [periplasm] | several | - | - | -
SUCptspp: sucrose transport via PEP:Pyr PTS, periplasmatic | Phosphoenolpyruvate [cytoplasm] + Sucrose [periplasm] -> Pyruvate [cytoplasm] + Sucrose 6-phosphate [cytoplasm] | several | - | - | -
SULFACtex: sulfoacetate diffusion extracellular to periplasm | sulfoacetate [extracellular] <-> sulfoacetate [periplasm] | several | - | - | -
SULFACabcpp: sulfoacetate transport via ABC system, periplasmatic | ATP [cytoplasm] + H2O [cytoplasm] + sulfoacetate [periplasm] -> ADP [cytoplasm] + H+ [cytoplasm] + phosphate [cytoplasm] + sulfoacetate [cytoplasm] | several | - | - | -
TAURtex: Taurine diffusion extracellular to periplasm | Taurine [extracellular] <-> Taurine [periplasm] | several | - | - | -
TAURabcpp: taurine transport via ABC system, periplasmatic | ATP [cytoplasm] + H2O [cytoplasm] + Taurine [periplasm] -> ADP [cytoplasm] + H+ [cytoplasm] + phosphate [cytoplasm] + Taurine [cytoplasm] | several | 3.6.3.36 | - | -
TCHOLAtex: Taurocholate diffusion extracellular to periplasm | taurocholate [extracellular] <-> taurocholate [periplasm] | several | - | - | -
TDCHOLAtex: taurochenodeoxycholate diffusion extracellular to periplasm | taurochenodeoxycholate [extracellular] <-> taurochenodeoxycholate [periplasm] | several | - | - | -
TDECHOLAtex: Taurodeoxycholic acid diffusion extracellular to periplasm | Taurodeoxycholic acid [extracellular] <-> Taurodeoxycholic acid [periplasm] | several | - | - | -
THMtex: Thiamin diffusion extracellular to periplasm | Thiamin [extracellular] <-> Thiamin [periplasm] | several | - | - | -
THMabcpp: thiamine transport via ABC system, periplasmatic | ATP [cytoplasm] + H2O [cytoplasm] + Thiamin [periplasm] -> ADP [cytoplasm] + H+ [cytoplasm] + phosphate [cytoplasm] + Thiamin [cytoplasm] | several | - | - | -
THMt3pp: Thiamine Transport in via Proton Antiport, periplasmatic | H+ [cytoplasm] + Thiamin [periplasm] <-> H+ [periplasm] + Thiamin [cytoplasm] | several | - | - | -
THR_Ltex: L-threonine diffusion extracellular to periplasm | L-threonine [extracellular] <-> L-threonine [periplasm] | several | - | - | -
THRt2rpp: L-threonine reversible transport via proton symport, periplasmatic | H+ [periplasm] + L-threonine [periplasm] <-> H+ [cytoplasm] + L-threonine [cytoplasm] | several | - | - | -
THYMDtex: Thymidine diffusion extracellular to periplasm | Thymidine [extracellular] <-> Thymidine [periplasm] | several | - | - | -
THMDt2rpp: Thymidine Transport in via Proton Symport Reversible, periplasmatic | H+ [periplasm] + Thymidine [periplasm] <-> H+ [cytoplasm] + Thymidine [cytoplasm] | several | - | - | -
TMAOtex: Trimethylamine N-oxide diffusion extracellular to periplasm | Trimethylamine N-oxide [extracellular] <-> Trimethylamine N-oxide [periplasm] | several | - | - | -
TMAtex: trimethylamine diffusion extracellular to periplasm | trimethylamine [extracellular] <-> trimethylamine [periplasm] | several | - | - | -
TMAt2rpp: Trimethylamine transport via proton symport, reversible, periplasmatic | H+ [periplasm] + trimethylamine [periplasm] <-> H+ [cytoplasm] + trimethylamine [cytoplasm] | several | - | - | -
TREtex: Trehalose diffusion extracellular to periplasm | Trehalose [extracellular] <-> Trehalose [periplasm] | several | - | - | -
TREptspp: trehalose transport via PEP:Pyr PTS, periplasmatic | Phosphoenolpyruvate [cytoplasm] + Trehalose [periplasm] -> Pyruvate [cytoplasm] + alpha,alpha-Trehalose 6-phosphate [cytoplasm] | several | 2.7.1.69 | - | -
TRP_Ltex: L-tryptophan diffusion extracellular to periplasm | L-tryptophan [extracellular] <-> L-tryptophan [periplasm] | several | - | - | -
TRPt2rpp: L-tryptophan reversible transport via proton symport, periplasmatic | H+ [periplasm] + L-tryptophan [periplasm] <-> H+ [cytoplasm] + L-tryptophan [cytoplasm] | several | - | - | -
TSULtex: thiosulfate(2-) diffusion extracellular to periplasm | thiosulfate(2-) [extracellular] <-> thiosulfate(2-) [periplasm] | several | - | - | -
TSULabcpp: thiosulfate transport via ABC system, periplasmatic | ATP [cytoplasm] + H2O [cytoplasm] + thiosulfate(2-) [periplasm] -> ADP [cytoplasm] + H+ [cytoplasm] + phosphate [cytoplasm] + thiosulfate(2-) [cytoplasm] | several | 3.6.3.25 | - | -
TTDCAtex: tetradecanoate (n-C14:0) diffusion extracellular to periplasm | tetradecanoate (n-C14:0) [extracellular] <-> tetradecanoate (n-C14:0) [periplasm] | several | - | - | -
TTDCAt2pp: Tetradecanoate transport via proton symport, periplasmatic | H+ [periplasm] + tetradecanoate (n-C14:0) [periplasm] -> H+ [cytoplasm] + tetradecanoate (n-C14:0) [cytoplasm] | several | - | - | -
TYMtex: tyraminium diffusion extracellular to periplasm | Tyramine [extracellular] <-> Tyramine [periplasm] | several | - | - | -
TYMt2rpp: Tyramine transport in via proton symport reversible, periplasmatic | H+ [periplasm] + Tyramine [periplasm] <-> H+ [cytoplasm] + Tyramine [cytoplasm] | several | - | - | -
TYR_Ltex: L-tyrosine diffusion extracellular to periplasm | L-tyrosine [extracellular] <-> L-tyrosine [periplasm] | several | - | - | -
URAtex: uracil diffusion extracellular to periplasm | uracil [extracellular] <-> uracil [periplasm] | several | - | - | -
URAt2pp: uracil transport in via proton symport, periplasmatic | H+ [periplasm] + uracil [periplasm] -> H+ [cytoplasm] + uracil [cytoplasm] | several | - | - | -
UREAtex: Urea diffusion extracellular to periplasm | Urea [extracellular] <-> Urea [periplasm] | several | - | - | -
UREAtpp: Urea Transport via Facilitate Diffusion, periplasmatic | Urea [periplasm] <-> Urea [cytoplasm] | several | - | - | -
URItex: Uridine diffusion extracellular to periplasm | Uridine [extracellular] <-> Uridine [periplasm] | several | - | - | -
URIt2rpp: Uridine Transport in via Proton Symport Reversible, periplasmatic | H+ [periplasm] + Uridine [periplasm] <-> H+ [cytoplasm] + Uridine [cytoplasm] | several | - | - | -
VAL_Ltex: L-valine diffusion extracellular to periplasm | L-valine [extracellular] <-> L-valine [periplasm] | several | - | - | -
VALabcpp: L-valine transport via ABC system, periplasmatic | ATP [cytoplasm] + H2O [cytoplasm] + L-valine [periplasm] -> ADP [cytoplasm] + H+ [cytoplasm] + phosphate [cytoplasm] + L-valine [cytoplasm] | several | - | - | -
VALt2rpp: L-valine reversible transport via proton symport, periplasmatic | H+ [periplasm] + L-valine [periplasm] <-> H+ [cytoplasm] + L-valine [cytoplasm] | several | - | - | -
XANtex: Xanthine diffusion extracellular to periplasm | Xanthine [extracellular] <-> Xanthine [periplasm] | several | - | - | -
XANt2pp: xanthine transport in via proton symport, periplasmatic | H+ [periplasm] + Xanthine [periplasm] -> H+ [cytoplasm] + Xanthine [cytoplasm] | several | - | - | -
XYLOTTRtex: Xylooligosaccharide, xylotetraose diffusion extracellular to periplasm | Xylooligosaccharide, xylotetraose [extracellular] <-> Xylooligosaccharide, xylotetraose [periplasm] | several | - | - | -
XYLOTTRabcpp: Xylotetraose transport via ABC system, periplasmatic | ATP [cytoplasm] + H2O [cytoplasm] + Xylooligosaccharide, xylotetraose [periplasm] -> ADP [cytoplasm] + H+ [cytoplasm] + phosphate [cytoplasm] + Xylooligosaccharide, xylotetraose [cytoplasm] | several | - | - | -
XYL_Dtex: aldehydo-D-xylose diffusion extracellular to periplasm | aldehydo-D-xylose [extracellular] <-> aldehydo-D-xylose [periplasm] | several | - | - | -
XYLabcpp: D-xylose transport via ABC system, periplasmatic | ATP [cytoplasm] + H2O [cytoplasm] + aldehydo-D-xylose [periplasm] -> ADP [cytoplasm] + H+ [cytoplasm] + phosphate [cytoplasm] + aldehydo-D-xylose [cytoplasm] | several | - | - | -
XYLtpp: D-Xylose Reversible Transport, periplasmatic | aldehydo-D-xylose [periplasm] <-> aldehydo-D-xylose [cytoplasm] | several | - | - | -
ZN2tex: Zinc diffusion extracellular to periplasm | Zinc [extracellular] <-> Zinc [periplasm] | several | - | - | -
ZNabcpp: zinc transport via ABC system, periplasmatic | ATP [cytoplasm] + H2O [cytoplasm] + Zinc [periplasm] -> ADP [cytoplasm] + H+ [cytoplasm] + phosphate [cytoplasm] + Zinc [cytoplasm] | several | 3.6.3.5 | - | -